Fatty acid biosynthesis in Metapseudomonas resinovorans NBRC 106553
Subsystem of KBase model GCF_000412695.1, a genome-scale metabolic model of Metapseudomonas resinovorans NBRC 106553. It holds 36 reactions and 59 genes.
The model file names no subsystems; reactions are grouped by the subsystem or pathway that their identifiers have in BiGG, VMH, KEGG or MetaCyc, so a group may be only a fragment of its pathway.

1. Butyryl-[acyl-carrier protein]:malonyl-CoA C-acyltransferase(decarboxylating, oxoacyl- and enoyl-reducing and thioester-hydrolysing), EC 1.3.1.10
   NADPH + 2 H+ + But-2-enoyl-[acyl-carrier protein] -> NADP + Butyryl-ACP  (cytosol)
   Genes: PCA10_RS17450

2. butyryl-[acyl-carrier protein]:malonyl-[acyl-carrier-protein] C-acyltransferase (decarboxylating), EC 2.3.1.179, 2.3.1.180, 2.3.1.41
   Butyryl-ACP + Malonyl-acyl-carrierprotein- -> CO2 + 3-Oxohexanoyl-[acp] + ACP  (cytosol)
   Genes: (PCA10_RS18850 and PCA10_RS20615 and PCA10_RS26900) or PCA10_RS10850

3. (3R)-3-Hydroxyhexanoyl-[acyl-carrier-protein]:NADP+ oxidoreductase, EC 1.1.1.100, 2.3.1.85, 2.3.1.86
   NADP + D-3-Hydroxyhexanoyl-[acp] <-> NADPH + 3-Oxohexanoyl-[acp]  (cytosol)
   Genes: PCA10_RS13895 and PCA10_RS14160 and PCA10_RS15945 and PCA10_RS13035 and PCA10_RS13785 and PCA10_RS19185 and PCA10_RS14565 and PCA10_RS19415 and PCA10_RS23365 and PCA10_RS21675 and PCA10_RS13890 and PCA10_RS13120 and PCA10_RS14105 and PCA10_RS18860 and PCA10_RS07725 and PCA10_RS13665 and PCA10_RS14580 and PCA10_RS15035 and PCA10_RS06125 and PCA10_RS08735 and PCA10_RS25195 and PCA10_RS13865 and PCA10_RS14670 and PCA10_RS22005 and PCA10_RS07325 and PCA10_RS12720 and PCA10_RS06855 and PCA10_RS06830 and PCA10_RS08405

4. [Acyl-carrier-protein] acetyltransferase
   CoA + H+ + hexadecanoyl-acp <-> Palmitoyl-CoA + ACP  (cytosol)
   Genes: PCA10_RS00930 and PCA10_RS18865

5. Malonyl-CoA:[acyl-carrier-protein] S-malonyltransferase, EC 2.3.1.39, 2.3.1.85, 2.3.1.86
   H+ + Malonyl-CoA + ACP <-> CoA + Malonyl-acyl-carrierprotein-  (cytosol)
   Genes: PCA10_RS00930 and PCA10_RS18865

6. hexanoyl-[acyl-carrier protein]:malonyl-[acyl-carrier-protein] C-acyltransferase (decarboxylating), EC 2.3.1.179, 2.3.1.180, 2.3.1.41
   H+ + Hexanoyl-ACP + Malonyl-acyl-carrierprotein- -> CO2 + 3-oxooctanoyl-acp + ACP  (cytosol)
   Genes: (PCA10_RS18850 and PCA10_RS20615 and PCA10_RS26900) or PCA10_RS10850

7. (3R)-3-Hydroxyoctanoyl-[acyl-carrier-protein]:NADP+ oxidoreductase, EC 1.1.1.100, 2.3.1.85, 2.3.1.86
   NADP + (R)-3-Hydroxyoctanoyl-[acyl-carrier protein] <-> NADPH + H+ + 3-oxooctanoyl-acp  (cytosol)
   Genes: PCA10_RS13895 and PCA10_RS14160 and PCA10_RS15945 and PCA10_RS13035 and PCA10_RS13785 and PCA10_RS19185 and PCA10_RS14565 and PCA10_RS19415 and PCA10_RS23365 and PCA10_RS21675 and PCA10_RS13890 and PCA10_RS13120 and PCA10_RS14105 and PCA10_RS18860 and PCA10_RS07725 and PCA10_RS13665 and PCA10_RS14580 and PCA10_RS13865 and PCA10_RS25195 and PCA10_RS06125 and PCA10_RS08735 and PCA10_RS15035 and PCA10_RS14670 and PCA10_RS22005 and PCA10_RS07325 and PCA10_RS12720 and PCA10_RS06855 and PCA10_RS06830 and PCA10_RS08405

8. acetyl-CoA:[acyl-carrier-protein] S-acetyltransferase, EC 2.3.1.179, 2.3.1.180, 2.3.1.38
   Acetyl-CoA + ACP <-> CoA + Acetyl-ACP  (cytosol)
   Genes: PCA10_RS18850 and PCA10_RS20615 and PCA10_RS26900

9. Acyl-[acyl-carrier-protein]:malonyl-[acyl-carrier-protein] C-acyltransferase (decarboxylating), EC 2.3.1.179, 2.3.1.180, 2.3.1.41
   Malonyl-acyl-carrierprotein- + Acetyl-ACP -> CO2 + Acetoacetyl-ACP + ACP  (cytosol)
   Genes: (PCA10_RS18850 and PCA10_RS20615 and PCA10_RS26900) or PCA10_RS10850

10. (3R)-3-Hydroxybutanoyl-[acyl-carrier protein]:NADP+ oxidoreductase, EC 1.1.1.100, 2.3.1.85, 2.3.1.86
   NADP + (R)-3-Hydroxybutanoyl-[acyl-carrier protein] <-> NADPH + Acetoacetyl-ACP  (cytosol)
   Genes: PCA10_RS13895 and PCA10_RS14160 and PCA10_RS15945 and PCA10_RS13035 and PCA10_RS13785 and PCA10_RS19185 and PCA10_RS14565 and PCA10_RS19415 and PCA10_RS23365 and PCA10_RS21675 and PCA10_RS13890 and PCA10_RS13120 and PCA10_RS14105 and PCA10_RS18860 and PCA10_RS07725 and PCA10_RS13665 and PCA10_RS14580 and PCA10_RS15035 and PCA10_RS06125 and PCA10_RS08735 and PCA10_RS25195 and PCA10_RS13865 and PCA10_RS14670 and PCA10_RS22005 and PCA10_RS07325 and PCA10_RS12720 and PCA10_RS06855 and PCA10_RS06830 and PCA10_RS08405

11. fatty-acyl-ACP synthase (n-C14:0ACP), mitochondrial
   H2O + 2 NADP + CO2 + Myristoyl-ACP + ACP -> 2 NADPH + 2 H+ + Dodecanoyl-ACP + Malonyl-acyl-carrierprotein-  (cytosol)

12. dodecanoyl-[acyl-carrier-protein]:malonyl-[acyl-carrier-protein] C-acyltransferase (decarboxylating), EC 2.3.1.179, 2.3.1.180, 2.3.1.41
   Dodecanoyl-ACP + Malonyl-acyl-carrierprotein- -> CO2 + 3-oxotetradecanoyl-acp + ACP  (cytosol)
   Genes: (PCA10_RS18850 and PCA10_RS20615 and PCA10_RS26900) or PCA10_RS10850

13. (3R)-3-Hydroxytetradecanoyl-[acyl-carrier-protein]:NADP+ oxidoreductase, EC 1.1.1.100, 2.3.1.85, 2.3.1.86
   NADP + HMA <-> NADPH + 3-oxotetradecanoyl-acp  (cytosol)
   Genes: PCA10_RS13895 and PCA10_RS14160 and PCA10_RS15945 and PCA10_RS13035 and PCA10_RS13785 and PCA10_RS19185 and PCA10_RS14565 and PCA10_RS19415 and PCA10_RS23365 and PCA10_RS21675 and PCA10_RS13890 and PCA10_RS13120 and PCA10_RS14105 and PCA10_RS18860 and PCA10_RS07725 and PCA10_RS13665 and PCA10_RS14580 and PCA10_RS13865 and PCA10_RS25195 and PCA10_RS08735 and PCA10_RS06125 and PCA10_RS15035 and PCA10_RS14670 and PCA10_RS22005 and PCA10_RS07325 and PCA10_RS12720 and PCA10_RS06855 and PCA10_RS06830 and PCA10_RS08405

14. Decanoyl-[acyl-carrier protein]:malonyl-[acyl-carrier-protein] C-acyltransferase (decarboxylating), EC 2.3.1.179, 2.3.1.180, 2.3.1.41
   Decanoyl-ACP + Malonyl-acyl-carrierprotein- -> CO2 + 3-oxododecanoyl-acp + ACP  (cytosol)
   Genes: (PCA10_RS18850 and PCA10_RS20615 and PCA10_RS26900) or PCA10_RS10850

15. (3R)-3-Hydroxydodecanoyl-[acyl-carrier-protein]:NADP+ oxidoreductase, EC 1.1.1.100, 2.3.1.85, 2.3.1.86
   NADP + D-3-Hydroxydodecanoyl-[acp] <-> NADPH + 3-oxododecanoyl-acp  (cytosol)
   Genes: PCA10_RS13895 and PCA10_RS14160 and PCA10_RS15945 and PCA10_RS13785 and PCA10_RS13035 and PCA10_RS19185 and PCA10_RS14565 and PCA10_RS19415 and PCA10_RS23365 and PCA10_RS21675 and PCA10_RS13890 and PCA10_RS13120 and PCA10_RS14105 and PCA10_RS18860 and PCA10_RS07725 and PCA10_RS13665 and PCA10_RS14580 and PCA10_RS13865 and PCA10_RS06125 and PCA10_RS08735 and PCA10_RS25195 and PCA10_RS15035 and PCA10_RS14670 and PCA10_RS22005 and PCA10_RS07325 and PCA10_RS12720 and PCA10_RS06855 and PCA10_RS06830 and PCA10_RS08405

16. Tetradecanoyl-[acyl-carrier protein]:malonyl-[acyl-carrier-protein] C-acyltransferase (decarboxylating), EC 2.3.1.179, 2.3.1.180, 2.3.1.41
   Myristoyl-ACP + Malonyl-acyl-carrierprotein- -> CO2 + 3-oxohexadecanoyl-acp + ACP  (cytosol)
   Genes: (PCA10_RS18850 and PCA10_RS20615 and PCA10_RS26900) or PCA10_RS10850

17. (3R)-3-Hydroxypalmitoyl-[acyl-carrier-protein]:NADP+ oxidoreductase, EC 1.1.1.100, 2.3.1.85, 2.3.1.86
   NADP + R-3-hydroxypalmitoyl-acyl-carrierprotein- <-> NADPH + 3-oxohexadecanoyl-acp  (cytosol)
   Genes: PCA10_RS13895 and PCA10_RS14160 and PCA10_RS15945 and PCA10_RS13785 and PCA10_RS13035 and PCA10_RS19185 and PCA10_RS14565 and PCA10_RS19415 and PCA10_RS23365 and PCA10_RS21675 and PCA10_RS13890 and PCA10_RS13120 and PCA10_RS14105 and PCA10_RS18860 and PCA10_RS07725 and PCA10_RS13665 and PCA10_RS14580 and PCA10_RS13865 and PCA10_RS06125 and PCA10_RS08735 and PCA10_RS15035 and PCA10_RS25195 and PCA10_RS14670 and PCA10_RS22005 and PCA10_RS07325 and PCA10_RS12720 and PCA10_RS06855 and PCA10_RS06830 and PCA10_RS08405

18. Octanoyl-[acyl-carrier protein]:malonyl-[acyl-carrier-protein] C-acyltransferase (decarboxylating), EC 2.3.1.179, 2.3.1.180, 2.3.1.41
   Octanoyl-ACP + Malonyl-acyl-carrierprotein- -> CO2 + 3-oxodecanoyl-acp + ACP  (cytosol)
   Genes: (PCA10_RS18850 and PCA10_RS20615 and PCA10_RS26900) or PCA10_RS10850

19. (3R)-3-Hydroxydecanoyl-[acyl-carrier-protein]:NADP+ oxidoreductase, EC 1.1.1.100, 2.3.1.85, 2.3.1.86
   NADP + (R)-3-Hydroxydecanoyl-[acyl-carrier protein] <-> NADPH + H+ + 3-oxodecanoyl-acp  (cytosol)
   Genes: PCA10_RS13895 and PCA10_RS14160 and PCA10_RS15945 and PCA10_RS13035 and PCA10_RS13785 and PCA10_RS19185 and PCA10_RS14565 and PCA10_RS19415 and PCA10_RS23365 and PCA10_RS21675 and PCA10_RS13890 and PCA10_RS13120 and PCA10_RS14105 and PCA10_RS18860 and PCA10_RS07725 and PCA10_RS13665 and PCA10_RS14580 and PCA10_RS15035 and PCA10_RS06125 and PCA10_RS08735 and PCA10_RS25195 and PCA10_RS13865 and PCA10_RS14670 and PCA10_RS22005 and PCA10_RS07325 and PCA10_RS12720 and PCA10_RS06855 and PCA10_RS06830 and PCA10_RS08405

20. biotin-carboxyl-carrier-protein:carbon-dioxide ligase (ADP-forming), EC 6.3.4.14
   ATP + H2CO3 + Holo-[carboxylase] <-> ADP + Phosphate + H+ + Carboxybiotin-carboxyl-carrier protein  (cytosol)
   Genes: PCA10_RS02870 and PCA10_RS25395 and PCA10_RS25400

21. Dodecanoyl-[acyl-carrier protein]:malonyl-CoA C-acyltransferase(decarboxylating, oxoacyl- and enoyl-reducing), EC 1.3.1.9, 2.3.1.86
   NADH + 2 H+ + (2E)-Dodecenoyl-[acp] -> NAD + Dodecanoyl-ACP  (cytosol)
   Genes: PCA10_RS18290

22. Tetradecanoyl-[acyl-carrier protein]:malonyl-CoA C-acyltransferase(decarboxylating, oxoacyl- and enoyl-reducing and thioester-hydrolysing), EC 1.3.1.10, 2.3.1.85
   NADPH + 2 H+ + (2E)-Tetradecenoyl-[acp] -> NADP + Myristoyl-ACP  (cytosol)
   Genes: PCA10_RS17450

23. Decanoyl-[acyl-carrier protein]:malonyl-CoA C-acyltransferase(decarboxylating, oxoacyl- and enoyl-reducing), EC 1.3.1.9, 2.3.1.86
   NADH + 2 H+ + (2E)-Decenoyl-[acp] -> NAD + Decanoyl-ACP  (cytosol)
   Genes: PCA10_RS18290

24. Decanoyl-[acyl-carrier protein]:malonyl-CoA C-acyltransferase(decarboxylating, oxoacyl- and enoyl-reducing and thioester-hydrolysing), EC 1.3.1.10, 2.3.1.85
   NADPH + 2 H+ + (2E)-Decenoyl-[acp] -> NADP + Decanoyl-ACP  (cytosol)
   Genes: PCA10_RS17450

25. Butyryl-[acyl-carrier protein]:malonyl-CoA C-acyltransferase(decarboxylating, oxoacyl- and enoyl-reducing), EC 1.3.1.9, 2.3.1.86
   NADH + 2 H+ + But-2-enoyl-[acyl-carrier protein] -> NAD + Butyryl-ACP  (cytosol)
   Genes: PCA10_RS18290

26. rxn07579, EC 1.3.1.-, 1.3.1.9
   NADH + H+ + (2E)-Octadecenoyl-[acp] <-> NAD + Stearoyl-[acyl-carrier protein]  (cytosol)
   Genes: PCA10_RS18290

27. fatty-acid--CoA ligase (hexadecenoate), peroxisomal
   ATP + CoA + hexadecenoate -> PPi + AMP + Hexadecenoyl-CoA  (cytosol)
   Genes: PCA10_RS14715 and PCA10_RS15245 and PCA10_RS14110 and PCA10_RS05965 and PCA10_RS11300 and PCA10_RS10880 and PCA10_RS13900 and PCA10_RS13930 and PCA10_RS22665 and PCA10_RS11305 and PCA10_RS16080 and PCA10_RS20415 and PCA10_RS20675 and PCA10_RS06755 and PCA10_RS21670 and PCA10_RS14065 and PCA10_RS08950 and PCA10_RS17520 and PCA10_RS20670

28. Hexanoyl-[acyl-carrier protein]:oxoacyl- and enoyl-reducing and thioester-hydrolysing), EC 1.3.1.10, 1.3.1.39, 2.3.1.85
   NADPH + H+ + (2E)-Hexenoyl-[acp] -> NADP + Hexanoyl-ACP  (cytosol)
   Genes: PCA10_RS17450

29. Octanoyl-[acyl-carrier protein]:malonyl-CoA C-acyltransferase(decarboxylating, oxoacyl- and enoyl-reducing), EC 1.3.1.9, 2.3.1.86
   NADH + H+ + (2E)-Octenoyl-[acp] -> NAD + Octanoyl-ACP  (cytosol)
   Genes: PCA10_RS18290

30. Palmitate:CoA ligase (AMP-forming), EC 6.2.1.3
   ATP + CoA + Palmitate -> PPi + AMP + H+ + Palmitoyl-CoA  (cytosol)
   Genes: PCA10_RS14715 and PCA10_RS15245 and PCA10_RS14110 and PCA10_RS05965 and PCA10_RS10880 and PCA10_RS14065 and PCA10_RS13900 and PCA10_RS13930 and PCA10_RS22665 and PCA10_RS11305 and PCA10_RS16080 and PCA10_RS20415 and PCA10_RS20675 and PCA10_RS06755 and PCA10_RS11300 and PCA10_RS21670 and PCA10_RS08950 and PCA10_RS17520 and PCA10_RS20670

31. Hexadecanoyl-[acyl-carrier protein:malonyl-CoA C-acyltransferase(decarboxylating, oxoacyl- and enoyl-reducing and thioester-hydrolysing), EC 1.3.1.10, 2.3.1.85
   NADPH + H+ + (2E)-Hexadecenoyl-[acp] -> NADP + hexadecanoyl-acp  (cytosol)
   Genes: PCA10_RS17450

32. Dodecanoyl-[acyl-carrier protein]: malonyl-CoA C-acyltransferase(decarboxylating, oxoacyl- and enoyl-reducing and thioester-hydrolysing), EC 1.3.1.10, 1.3.1.39, 2.3.1.85
   NADPH + 2 H+ + (2E)-Dodecenoyl-[acp] -> NADP + Dodecanoyl-ACP  (cytosol)
   Genes: PCA10_RS17450

33. Hexadecanoyl-[acyl-carrier protein]:malonyl-CoA C-acyltransferase(decarboxylating, oxoacyl- and enoyl-reducing), EC 1.3.1.9, 2.3.1.86
   NADH + H+ + (2E)-Hexadecenoyl-[acp] -> NAD + hexadecanoyl-acp  (cytosol)
   Genes: PCA10_RS18290

34. Tetradecanoyl-[acyl-carrier protein]:malonyl-CoA C-acyltransferase(decarboxylating, oxoacyl- and enoyl-reducing), EC 1.3.1.9, 2.3.1.86
   NADH + 2 H+ + (2E)-Tetradecenoyl-[acp] -> NAD + Myristoyl-ACP  (cytosol)
   Genes: PCA10_RS18290

35. Octanoyl-[acyl-carrier protein]:malonyl-CoA C-acyltransferase(decarboxylating, oxoacyl- and enoyl-reducing and thioester-hydrolysing), EC 1.3.1.10, 1.3.1.39, 2.3.1.85
   NADPH + H+ + (2E)-Octenoyl-[acp] -> NADP + Octanoyl-ACP  (cytosol)
   Genes: PCA10_RS17450

36. Hexanoyl-[acyl-carrier protein]:malonyl-CoA C-acyltransferase(decarboxylating, oxoacyl- and enoyl-reducing), EC 1.3.1.9, 2.3.1.86
   NADH + H+ + (2E)-Hexenoyl-[acp] -> NAD + Hexanoyl-ACP  (cytosol)
   Genes: PCA10_RS18290